Transport, periplasmatic in Salmonella enterica subsp enterica serovar Montevideo str ATCC BAA710 (part 2 of 6)
Subsystem of AGORA2 Salmonella enterica subsp enterica serovar Montevideo str ATCC BAA710, a genome-scale metabolic model of Salmonella enterica subsp enterica serovar Montevideo str ATCC BAA710, version 2.01. It holds 1065 reactions.

reaction | equation | compartment | EC | gene rule | PMID
AC_AMN_B_GLYtepp: beta-glucuronidase reaction product export Acetyl 4-Aminobenzoylglycine, periplasmatic | Acetyl 4-Aminobenzoylglycine [cytosol] => Acetyl 4-Aminobenzoylglycine [periplasm] | several | - | - | -
AC_AMN_B_GLYtex: Acetyl 4-Aminobenzoylglycine diffusion extracellular to periplasm | Acetyl 4-Aminobenzoylglycine [extracellular space] <=> Acetyl 4-Aminobenzoylglycine [periplasm] | several | - | - | -
ACtex: acetate diffusion extracellular to periplasm | Acetate [extracellular space] <=> Acetate [periplasm] | several | - | - | -
ACtrpp: acetate transporter, periplasmatic | Acetate [periplasm] <=> Acetate [cytosol] | several | - | - | -
ADEtex: Adenine diffusion extracellular to periplasm | Adenine [extracellular space] <=> Adenine [periplasm] | several | - | - | -
ADNtex: Adenosine diffusion extracellular to periplasm | Adenosine [extracellular space] <=> Adenosine [periplasm] | several | - | - | -
ADNCNT3tcpp: Adenosine Transport Cnt3, periplasmatic | Adenosine [periplasm] + H+ [periplasm] <=> Adenosine [cytosol] + H+ [cytosol] | several | - | - | -
ADOCBLtex: Adenosylcobalamin diffusion extracellular to periplasm | Adenosylcobalamin [extracellular space] <=> Adenosylcobalamin [periplasm] | several | - | - | -
ADOCBLabcpp: Adenosylcobalamin transport via ABC system, periplasmatic | Adenosylcobalamin [periplasm] + ATP [cytosol] + H2O [cytosol] => Adenosylcobalamin [cytosol] + ADP [cytosol] + H+ [cytosol] + phosphate [cytosol] | several | - | - | -
CBLTDepp: Release of B12 by SIMPle Diffusion, periplasmatic | Adenosylcobalamin [cytosol] => Adenosylcobalamin [periplasm] | several | - | - | -
AKGtex: 2-Oxoglutarate diffusion extracellular to periplasm | 2-Oxoglutarate [extracellular space] <=> 2-Oxoglutarate [periplasm] | several | - | - | -
AKGt2rpp: 2-oxoglutarate reversible transport via symport, periplasmatic | 2-Oxoglutarate [periplasm] + H+ [periplasm] <=> 2-Oxoglutarate [cytosol] + H+ [cytosol] | several | - | - | -
ALAASPtex: L-alanyl-L-aspartate diffusion extracellular to periplasm | L-alanyl-L-aspartate [extracellular space] <=> L-alanyl-L-aspartate [periplasm] | several | - | - | -
ALAASPabcpp: L-alanyl-L-aspartate transport via ABC system, periplasmatic | L-alanyl-L-aspartate [periplasm] + ATP [cytosol] + H2O [cytosol] => ADP [cytosol] + L-alanyl-L-aspartate [cytosol] + H+ [cytosol] + phosphate [cytosol] | several | - | - | -
ALAGLNtex: L-alanyl-L-glutamine diffusion extracellular to periplasm | L-alanyl-L-glutamine [extracellular space] <=> L-alanyl-L-glutamine [periplasm] | several | - | - | -
ALAGLNabcpp: L-alanyl-L-glutamine transport via ABC system, periplasmatic | L-alanyl-L-glutamine [periplasm] + ATP [cytosol] + H2O [cytosol] => ADP [cytosol] + L-alanyl-L-glutamine [cytosol] + H+ [cytosol] + phosphate [cytosol] | several | - | - | -
ALAGLUtex: L-alanyl-L-glutamate diffusion extracellular to periplasm | L-alanyl-L-glutamate [extracellular space] <=> L-alanyl-L-glutamate [periplasm] | several | - | - | -
ALAGLUabcpp: L-alanyl-L-glutamate transport via ABC system, periplasmatic | L-alanyl-L-glutamate [periplasm] + ATP [cytosol] + H2O [cytosol] => ADP [cytosol] + L-alanyl-L-glutamate [cytosol] + H+ [cytosol] + phosphate [cytosol] | several | - | - | -
ALAGLYtex: L-alanylglycine diffusion extracellular to periplasm | L-alanylglycine [extracellular space] <=> L-alanylglycine [periplasm] | several | - | - | -
ALAGLYabcpp: L-alanylglycine transport via ABC system, periplasmatic | L-alanylglycine [periplasm] + ATP [cytosol] + H2O [cytosol] => ADP [cytosol] + L-alanylglycine [cytosol] + H+ [cytosol] + phosphate [cytosol] | several | - | - | -
ALAHIStex: L-alanyl-L-histidine diffusion extracellular to periplasm | L-alanyl-L-histidine [extracellular space] <=> L-alanyl-L-histidine [periplasm] | several | - | - | -
ALAHISabcpp: L-alanyl-L-histidine transport via ABC system, periplasmatic | L-alanyl-L-histidine [periplasm] + ATP [cytosol] + H2O [cytosol] => ADP [cytosol] + L-alanyl-L-histidine [cytosol] + H+ [cytosol] + phosphate [cytosol] | several | - | - | -
ALALEUtex: L-alanyl-L-leucine diffusion extracellular to periplasm | L-alanyl-L-leucine [extracellular space] <=> L-alanyl-L-leucine [periplasm] | several | - | - | -
ALALEUabcpp: L-alanyl-L-leucine transport via ABC system, periplasmatic | L-alanyl-L-leucine [periplasm] + ATP [cytosol] + H2O [cytosol] => ADP [cytosol] + L-alanyl-L-leucine [cytosol] + H+ [cytosol] + phosphate [cytosol] | several | - | - | -
ALATHRtex: L-alanyl-L-threonine diffusion extracellular to periplasm | L-alanyl-L-threonine [extracellular space] <=> L-alanyl-L-threonine [periplasm] | several | - | - | -
ALATHRabcpp: L-alanyl-L-threonine transport via ABC system, periplasmatic | L-alanyl-L-threonine [periplasm] + ATP [cytosol] + H2O [cytosol] => ADP [cytosol] + L-alanyl-L-threonine [cytosol] + H+ [cytosol] + phosphate [cytosol] | several | - | - | -
ALA_Dtex: D-alanine diffusion extracellular to periplasm | D-alanine [extracellular space] <=> D-alanine [periplasm] | several | - | - | -
DALAt2rpp: D-Alanine Transport via Proton Symport, periplasmatic | D-alanine [periplasm] + H+ [periplasm] <=> D-alanine [cytosol] + H+ [cytosol] | several | - | - | -
ALA_Ltex: L-alanine diffusion extracellular to periplasm | L-alanine [extracellular space] <=> L-alanine [periplasm] | several | - | - | -
ALAPAT4tepp: Transport of Alanine via Pat4, periplasmatic | L-alanine [periplasm] <=> L-alanine [cytosol] | several | - | - | -
ALAt2pp: L-alanine transport in via proton symport, periplasmatic | L-alanine [periplasm] + H+ [periplasm] => L-alanine [cytosol] + H+ [cytosol] | several | - | - | -
ALPZ_4OH_GLCtex: 4-Hydroxyalprazolam Glucuronide diffusion extracellular to periplasm | 4-Hydroxyalprazolam Glucuronide [extracellular space] <=> 4-Hydroxyalprazolam Glucuronide [periplasm] | several | - | - | -
ALPZ_4OH_GLCt2pp: Glucuronate transport in via proton symport 4-Hydroxyalprazolam Glucuronide, periplasmatic | 4-Hydroxyalprazolam Glucuronide [periplasm] + H+ [periplasm] => 4-Hydroxyalprazolam Glucuronide [cytosol] + H+ [cytosol] | several | - | - | -
ALPZ_4OHtepp: beta-glucuronidase reaction product export 4-Hydroxyalprazolam, periplasmatic | 4-Hydroxyalprazolam [cytosol] => 4-Hydroxyalprazolam [periplasm] | several | - | - | -
ALPZ_4OHtex: 4-Hydroxyalprazolam diffusion extracellular to periplasm | 4-Hydroxyalprazolam [extracellular space] <=> 4-Hydroxyalprazolam [periplasm] | several | - | - | -
ALPZ_AOH_GLCtex: Alpha-Hydroxyalprazolam Glucuronide diffusion extracellular to periplasm | Alpha-Hydroxyalprazolam Glucuronide [extracellular space] <=> Alpha-Hydroxyalprazolam Glucuronide [periplasm] | several | - | - | -
ALPZ_AOH_GLCt2pp: Glucuronate transport in via proton symport Alpha-Hydroxyalprazolam Glucuronide, periplasmatic | Alpha-Hydroxyalprazolam Glucuronide [periplasm] + H+ [periplasm] => Alpha-Hydroxyalprazolam Glucuronide [cytosol] + H+ [cytosol] | several | - | - | -
ALPZ_AOHtepp: beta-glucuronidase reaction product export Alpha-Hydroxyalprazolam, periplasmatic | Alpha-Hydroxyalprazolam [cytosol] => Alpha-Hydroxyalprazolam [periplasm] | several | - | - | -
ALPZ_AOHtex: Alpha-Hydroxyalprazolam diffusion extracellular to periplasm | Alpha-Hydroxyalprazolam [extracellular space] <=> Alpha-Hydroxyalprazolam [periplasm] | several | - | - | -
AM14_GLCtex: Desmethylalfentanil Glucuronide (AM14 Glucuronide) diffusion extracellular to periplasm | Desmethylalfentanil Glucuronide (AM14 Glucuronide) [extracellular space] <=> Desmethylalfentanil Glucuronide (AM14 Glucuronide) [periplasm] | several | - | - | -
AM14_GLCt2pp: Glucuronate transport in via proton symport Desmethylalfentanil Glucuronide (AM14 Glucuronide), periplasmatic | Desmethylalfentanil Glucuronide (AM14 Glucuronide) [periplasm] + H+ [periplasm] => Desmethylalfentanil Glucuronide (AM14 Glucuronide) [cytosol] + H+ [cytosol] | several | - | - | -
AM14tepp: beta-glucuronidase reaction product export Desmethylalfentanil (AM14), periplasmatic | Desmethylalfentanil (AM14) [cytosol] => Desmethylalfentanil (AM14) [periplasm] | several | - | - | -
AM14tex: Desmethylalfentanil (AM14) diffusion extracellular to periplasm | Desmethylalfentanil (AM14) [extracellular space] <=> Desmethylalfentanil (AM14) [periplasm] | several | - | - | -
AM1CCStepp: beta-glucuronidase reaction product export AM1c (cyclosporine), periplasmatic | AM1c (cyclosporine) [cytosol] => AM1c (cyclosporine) [periplasm] | several | - | - | -
AM1CCStex: AM1c (cyclosporine) diffusion extracellular to periplasm | AM1c (cyclosporine) [extracellular space] <=> AM1c (cyclosporine) [periplasm] | several | - | - | -
AM1CGLCtex: AM1c-glucuronide (cyclosporine) diffusion extracellular to periplasm | AM1c-glucuronide (cyclosporine) [extracellular space] <=> AM1c-glucuronide (cyclosporine) [periplasm] | several | - | - | -
AM1CGLCt2pp: Glucuronate transport in via proton symport AM1c-glucuronide (cyclosporine), periplasmatic | AM1c-glucuronide (cyclosporine) [periplasm] + H+ [periplasm] => AM1c-glucuronide (cyclosporine) [cytosol] + H+ [cytosol] | several | - | - | -
AM5_GLCtex: N-(4-Hydroxyphenyl)Propanamide Glucuronide (AM5 Glucuronide) diffusion extracellular to periplasm | N-(4-Hydroxyphenyl)Propanamide Glucuronide (AM5 Glucuronide) [extracellular space] <=> N-(4-Hydroxyphenyl)Propanamide Glucuronide (AM5 Glucuronide) [periplasm] | several | - | - | -
AM5_GLCt2pp: Glucuronate transport in via proton symport N-(4-Hydroxyphenyl)Propanamide Glucuronide (AM5 Glucuronide), periplasmatic | N-(4-Hydroxyphenyl)Propanamide Glucuronide (AM5 Glucuronide) [periplasm] + H+ [periplasm] => N-(4-Hydroxyphenyl)Propanamide Glucuronide (AM5 Glucuronide) [cytosol] + H+ [cytosol] | several | - | - | -
AM5tepp: beta-glucuronidase reaction product export N-(4-Hydroxyphenyl)Propanamide (AM5), periplasmatic | N-(4-Hydroxyphenyl)Propanamide (AM5) [cytosol] => N-(4-Hydroxyphenyl)Propanamide (AM5) [periplasm] | several | - | - | -
AM5tex: N-(4-Hydroxyphenyl)Propanamide (AM5) diffusion extracellular to periplasm | N-(4-Hydroxyphenyl)Propanamide (AM5) [extracellular space] <=> N-(4-Hydroxyphenyl)Propanamide (AM5) [periplasm] | several | - | - | -
AM6_GLCtex: Desmethylnoralfentanil Glucuronide (AM6 Glucuronide) diffusion extracellular to periplasm | Desmethylnoralfentanil Glucuronide (AM6 Glucuronide) [extracellular space] <=> Desmethylnoralfentanil Glucuronide (AM6 Glucuronide) [periplasm] | several | - | - | -
AM6_GLCt2pp: Glucuronate transport in via proton symport Desmethylnoralfentanil Glucuronide (AM6 Glucuronide), periplasmatic | Desmethylnoralfentanil Glucuronide (AM6 Glucuronide) [periplasm] + H+ [periplasm] => Desmethylnoralfentanil Glucuronide (AM6 Glucuronide) [cytosol] + H+ [cytosol] | several | - | - | -
AM6tepp: beta-glucuronidase reaction product export Desmethylnoralfentanil (AM6), periplasmatic | Desmethylnoralfentanil (AM6) [cytosol] => Desmethylnoralfentanil (AM6) [periplasm] | several | - | - | -
AM6tex: Desmethylnoralfentanil (AM6) diffusion extracellular to periplasm | Desmethylnoralfentanil (AM6) [extracellular space] <=> Desmethylnoralfentanil (AM6) [periplasm] | several | - | - | -
AMIO_C_GLCtex: Carboxylamiodarone Glucuronide (M19) diffusion extracellular to periplasm | Carboxylamiodarone Glucuronide (M19) [extracellular space] <=> Carboxylamiodarone Glucuronide (M19) [periplasm] | several | - | - | -
AMIO_C_GLCt2pp: Glucuronate transport in via proton symport Carboxylamiodarone Glucuronide (M19), periplasmatic | Carboxylamiodarone Glucuronide (M19) [periplasm] + H+ [periplasm] => Carboxylamiodarone Glucuronide (M19) [cytosol] + H+ [cytosol] | several | - | - | -
AMIO_Ctepp: beta-glucuronidase reaction product export Carboxylamiodarone (M12), periplasmatic | Carboxylamiodarone (M12) [cytosol] => Carboxylamiodarone (M12) [periplasm] | several | - | - | -
AMIO_Ctex: Carboxylamiodarone (M12) diffusion extracellular to periplasm | Carboxylamiodarone (M12) [extracellular space] <=> Carboxylamiodarone (M12) [periplasm] | several | - | - | -
AMIO_GLCtex: Amiodarone Glucuronide (M16) diffusion extracellular to periplasm | Amiodarone Glucuronide (M16) [extracellular space] <=> Amiodarone Glucuronide (M16) [periplasm] | several | - | - | -
AMIO_GLCt2pp: Glucuronate transport in via proton symport Amiodarone Glucuronide (M16), periplasmatic | Amiodarone Glucuronide (M16) [periplasm] + H+ [periplasm] => Amiodarone Glucuronide (M16) [cytosol] + H+ [cytosol] | several | - | - | -
AMIOtepp: beta-glucuronidase reaction product export Amiodarone, periplasmatic | Amiodarone [cytosol] => Amiodarone [periplasm] | several | - | - | -
AMIOtex: Amiodarone diffusion extracellular to periplasm | Amiodarone [extracellular space] <=> Amiodarone [periplasm] | several | - | - | -
AMNTD_M6_GLCtex: Amantadine M6 Glucuronide diffusion extracellular to periplasm | Amantadine M6 Glucuronide [extracellular space] <=> Amantadine M6 Glucuronide [periplasm] | several | - | - | -
AMNTD_M6_GLCt2pp: Glucuronate transport in via proton symport Amantadine M6 Glucuronide, periplasmatic | Amantadine M6 Glucuronide [periplasm] + H+ [periplasm] => Amantadine M6 Glucuronide [cytosol] + H+ [cytosol] | several | - | - | -
AMNTD_M6tepp: beta-glucuronidase reaction product export Oxidation Product Of M3 M6, periplasmatic | Oxidation Product Of M3 M6 [cytosol] => Oxidation Product Of M3 M6 [periplasm] | several | - | - | -
AMNTD_M6tex: Oxidation Product Of M3 M6 diffusion extracellular to periplasm | Oxidation Product Of M3 M6 [extracellular space] <=> Oxidation Product Of M3 M6 [periplasm] | several | - | - | -
AMN_B_GLY_GLCtex: 4-Aminobenzoylglycine Glucuronide diffusion extracellular to periplasm | 4-Aminobenzoylglycine Glucuronide [extracellular space] <=> 4-Aminobenzoylglycine Glucuronide [periplasm] | several | - | - | -
AMN_B_GLY_GLCt2pp: Glucuronate transport in via proton symport 4-Aminobenzoylglycine Glucuronide, periplasmatic | 4-Aminobenzoylglycine Glucuronide [periplasm] + H+ [periplasm] => 4-Aminobenzoylglycine Glucuronide [cytosol] + H+ [cytosol] | several | - | - | -
AMN_B_GLYtepp: beta-glucuronidase reaction product export 4-Aminobenzoylglycine, periplasmatic | 4-Aminobenzoylglycine [cytosol] => 4-Aminobenzoylglycine [periplasm] | several | - | - | -
AMN_B_GLYtex: 4-Aminobenzoylglycine diffusion extracellular to periplasm | 4-Aminobenzoylglycine [extracellular space] <=> 4-Aminobenzoylglycine [periplasm] | several | - | - | -
ARAB_Ltex: L-arabinose diffusion extracellular to periplasm | L-arabinose [extracellular space] <=> L-arabinose [periplasm] | several | - | - | -
ARBabcpp: L-arabinose transport via ABC system, periplasmatic | L-arabinose [periplasm] + ATP [cytosol] + H2O [cytosol] => ADP [cytosol] + L-arabinose [cytosol] + H+ [cytosol] + phosphate [cytosol] | several | 3.6.3.17 | - | -
ARBTtex: Arbutin diffusion extracellular to periplasm | Arbutin [extracellular space] <=> Arbutin [periplasm] | several | - | - | -
ARBTptspp: arbutin transport via PEP:Pyr PTS, periplasmatic | Arbutin [periplasm] + Phosphoenolpyruvate [cytosol] => Arbutin 6-phosphate [cytosol] + Pyruvate [cytosol] | several | - | - | -
ARG_Ltex: L-arginine diffusion extracellular to periplasm | L-arginine [extracellular space] <=> L-arginine [periplasm] | several | - | - | -
r1667pp: Y+Lat2 Utilized Transport, periplasmatic | L-arginine [periplasm] + Ornithine [cytosol] <=> L-arginine [cytosol] + Ornithine [periplasm] | several | - | - | -
ORNabcpp: ornithine transport via ABC system, periplasmatic | ATP [cytosol] + H2O [cytosol] + Ornithine [periplasm] => ADP [cytosol] + H+ [cytosol] + Ornithine [cytosol] + phosphate [cytosol] | several | 3.6.3.21 | - | -
ORNt2rpp: orntithine reversible transport in via proton symport, periplasmatic | H+ [periplasm] + Ornithine [periplasm] <=> H+ [cytosol] + Ornithine [cytosol] | several | - | - | -
PTRCORNt7pp: putrescine/ornithine antiporter, periplasmatic | Ornithine [cytosol] + Putrescine [periplasm] <=> Ornithine [periplasm] + Putrescine [cytosol] | several | - | - | -
ORNtex: Ornithine diffusion extracellular to periplasm | Ornithine [extracellular space] <=> Ornithine [periplasm] | several | - | - | -
ASP_Ltex: L-aspartate diffusion extracellular to periplasm | L-aspartate [extracellular space] <=> L-aspartate [periplasm] | several | - | - | -
ASPabcpp: L-aspartate transport via ABC system, periplasmatic | L-aspartate [periplasm] + ATP [cytosol] + H2O [cytosol] => ADP [cytosol] + L-aspartate [cytosol] + H+ [cytosol] + phosphate [cytosol] | several | 3.6.3.21 | - | -
ASPt2_2ipp: Aspartate transport via proton symport (2 H) irreversible, periplasmatic | L-aspartate [periplasm] + 2 H+ [periplasm] => L-aspartate [cytosol] + 2 H+ [cytosol] | several | - | - | -
ASPt2_3pp: L-asparate transport via proton symport (3 H), periplasmatic | L-aspartate [periplasm] + 3 H+ [periplasm] => L-aspartate [cytosol] + 3 H+ [cytosol] | several | - | - | -
ATVACIDtepp: beta-glucuronidase reaction product export atorvastatin-acid, periplasmatic | atorvastatin-acid [cytosol] => atorvastatin-acid [periplasm] | several | - | - | -
ATVACIDtex: atorvastatin-acid diffusion extracellular to periplasm | atorvastatin-acid [extracellular space] <=> atorvastatin-acid [periplasm] | several | - | - | -
ATVACYLGLUCtex: atorvastatin-acyl-glucuronide / G2 diffusion extracellular to periplasm | atorvastatin-acyl-glucuronide / G2 [extracellular space] <=> atorvastatin-acyl-glucuronide / G2 [periplasm] | several | - | - | -
ATVACYLGLUCt2pp: Glucuronate transport in via proton symport atorvastatin-acyl-glucuronide / G2, periplasmatic | atorvastatin-acyl-glucuronide / G2 [periplasm] + H+ [periplasm] => atorvastatin-acyl-glucuronide / G2 [cytosol] + H+ [cytosol] | several | - | - | -
ATVETHGLUCtex: atorvastatin-ether-glucuronide -G1 diffusion extracellular to periplasm | atorvastatin-ether-glucuronide -G1 [extracellular space] <=> atorvastatin-ether-glucuronide -G1 [periplasm] | several | - | - | -
ATVETHGLUCt2pp: Glucuronate transport in via proton symport atorvastatin-ether-glucuronide -G1, periplasmatic | atorvastatin-ether-glucuronide -G1 [periplasm] + H+ [periplasm] => atorvastatin-ether-glucuronide -G1 [cytosol] + H+ [cytosol] | several | - | - | -
ATVLACGLUCtex: atorvastatin-lactone-ether-glucuronide / G3 diffusion extracellular to periplasm | atorvastatin-lactone-ether-glucuronide / G3 [extracellular space] <=> atorvastatin-lactone-ether-glucuronide / G3 [periplasm] | several | - | - | -
ATVLACGLUCt2pp: Glucuronate transport in via proton symport atorvastatin-lactone-ether-glucuronide / G3, periplasmatic | atorvastatin-lactone-ether-glucuronide / G3 [periplasm] + H+ [periplasm] => atorvastatin-lactone-ether-glucuronide / G3 [cytosol] + H+ [cytosol] | several | - | - | -
ATVLACtepp: beta-glucuronidase reaction product export atorvastatin-lactone, periplasmatic | atorvastatin-lactone [cytosol] => atorvastatin-lactone [periplasm] | several | - | - | -
ATVLACtex: atorvastatin-lactone diffusion extracellular to periplasm | atorvastatin-lactone [extracellular space] <=> atorvastatin-lactone [periplasm] | several | - | - | -
BHBtex: (R)-3-hydroxybutyrate diffusion extracellular to periplasm | (R)-3-hydroxybutyrate [extracellular space] <=> (R)-3-hydroxybutyrate [periplasm] | several | - | - | -
BHBtppp: Transport of (R)-3-hydroxybutanoate [extraorganism-cytosol](passive), periplasmatic | (R)-3-hydroxybutyrate [periplasm] <=> (R)-3-hydroxybutyrate [cytosol] | several | - | - | -
BHPM_GLCtex: Bis-(P-Hydroxy-Phenyl)-Pyridyl-2-Methane Glucuronide diffusion extracellular to periplasm | Bis-(P-Hydroxy-Phenyl)-Pyridyl-2-Methane Glucuronide [extracellular space] <=> Bis-(P-Hydroxy-Phenyl)-Pyridyl-2-Methane Glucuronide [periplasm] | several | - | - | -
BHPM_GLCt2pp: Glucuronate transport in via proton symport Bis-(P-Hydroxy-Phenyl)-Pyridyl-2-Methane Glucuronide, periplasmatic | Bis-(P-Hydroxy-Phenyl)-Pyridyl-2-Methane Glucuronide [periplasm] + H+ [periplasm] => Bis-(P-Hydroxy-Phenyl)-Pyridyl-2-Methane Glucuronide [cytosol] + H+ [cytosol] | several | - | - | -
BHPMtepp: beta-glucuronidase reaction product export (Bis-(P-Hydroxyphenyl)-Pyridyl-2-Methane, periplasmatic | (Bis-(P-Hydroxyphenyl)-Pyridyl-2-Methane [cytosol] => (Bis-(P-Hydroxyphenyl)-Pyridyl-2-Methane [periplasm] | several | - | - | -
BHPMtex: (Bis-(P-Hydroxyphenyl)-Pyridyl-2-Methane diffusion extracellular to periplasm | (Bis-(P-Hydroxyphenyl)-Pyridyl-2-Methane [extracellular space] <=> (Bis-(P-Hydroxyphenyl)-Pyridyl-2-Methane [periplasm] | several | - | - | -
BILR_355tepp: beta-glucuronidase reaction product export BILR 355, periplasmatic | BILR 355 [cytosol] => BILR 355 [periplasm] | several | - | - | -
BILR_355tex: BILR 355 diffusion extracellular to periplasm | BILR 355 [extracellular space] <=> BILR 355 [periplasm] | several | - | - | -
BILR_M10tex: BILR M10 diffusion extracellular to periplasm | BILR M10 [extracellular space] <=> BILR M10 [periplasm] | several | - | - | -
BILR_M10t2pp: Glucuronate transport in via proton symport BILR M10, periplasmatic | BILR M10 [periplasm] + H+ [periplasm] => BILR M10 [cytosol] + H+ [cytosol] | several | - | - | -
BILR_M12tex: BILR M12 diffusion extracellular to periplasm | BILR M12 [extracellular space] <=> BILR M12 [periplasm] | several | - | - | -
BILR_M12t2pp: Glucuronate transport in via proton symport BILR M12, periplasmatic | BILR M12 [periplasm] + H+ [periplasm] => BILR M12 [cytosol] + H+ [cytosol] | several | - | - | -
BILR_M14tepp: beta-glucuronidase reaction product export BILR M14, periplasmatic | BILR M14 [cytosol] => BILR M14 [periplasm] | several | - | - | -
BILR_M14tex: BILR M14 diffusion extracellular to periplasm | BILR M14 [extracellular space] <=> BILR M14 [periplasm] | several | - | - | -
BILR_M15tex: BILR M15 diffusion extracellular to periplasm | BILR M15 [extracellular space] <=> BILR M15 [periplasm] | several | - | - | -
BILR_M15t2pp: Glucuronate transport in via proton symport BILR M15, periplasmatic | BILR M15 [periplasm] + H+ [periplasm] => BILR M15 [cytosol] + H+ [cytosol] | several | - | - | -
BILR_M16tex: BILR M16 diffusion extracellular to periplasm | BILR M16 [extracellular space] <=> BILR M16 [periplasm] | several | - | - | -
BILR_M16t2pp: Glucuronate transport in via proton symport BILR M16, periplasmatic | BILR M16 [periplasm] + H+ [periplasm] => BILR M16 [cytosol] + H+ [cytosol] | several | - | - | -
BILR_M7tepp: beta-glucuronidase reaction product export BILR M7, periplasmatic | BILR M7 [cytosol] => BILR M7 [periplasm] | several | - | - | -
BILR_M7tex: BILR M7 diffusion extracellular to periplasm | BILR M7 [extracellular space] <=> BILR M7 [periplasm] | several | - | - | -
BSN_GLCtex: Bosentan Glucuronide diffusion extracellular to periplasm | Bosentan Glucuronide [extracellular space] <=> Bosentan Glucuronide [periplasm] | several | - | - | -
BSN_GLCt2pp: Glucuronate transport in via proton symport Bosentan Glucuronide, periplasmatic | Bosentan Glucuronide [periplasm] + H+ [periplasm] => Bosentan Glucuronide [cytosol] + H+ [cytosol] | several | - | - | -
BSNtepp: beta-glucuronidase reaction product export Bosentan, periplasmatic | Bosentan [cytosol] => Bosentan [periplasm] | several | - | - | -
BSNtex: Bosentan diffusion extracellular to periplasm | Bosentan [extracellular space] <=> Bosentan [periplasm] | several | - | - | -
BZAMt2rpp: Benzamide transport via proton symport, periplasm | Benzamide [periplasm] + H+ [periplasm] <=> Benzamide [cytosol] + H+ [cytosol] | several | - | - | -
BZ_GLCtex: Benzoic Acid Glucuronide diffusion extracellular to periplasm | Benzoic Acid Glucuronide [extracellular space] <=> Benzoic Acid Glucuronide [periplasm] | several | - | - | -
BZ_GLCt2pp: Glucuronate transport in via proton symport Benzoic Acid Glucuronide, periplasmatic | Benzoic Acid Glucuronide [periplasm] + H+ [periplasm] => Benzoic Acid Glucuronide [cytosol] + H+ [cytosol] | several | - | - | -
BZtepp: beta-glucuronidase reaction product export Benzoate, periplasmatic | benzoate [cytosol] => benzoate [periplasm] | several | - | - | -
BZtex: benzoate diffusion extracellular to periplasm | benzoate [extracellular space] <=> benzoate [periplasm] | several | - | - | -
CA2tex: calcium(2+) diffusion extracellular to periplasm | calcium(2+) [extracellular space] <=> calcium(2+) [periplasm] | several | 3.6.3.8 | - | -
CAt4ipp: Calcium transport via proton antiport, irreversible, periplasmatic | calcium(2+) [periplasm] + H+ [cytosol] => calcium(2+) [cytosol] + H+ [periplasm] | several | - | - | -
CARIBUPGLU_Stex: S-carboxy ibuprofen glucuronide diffusion extracellular to periplasm | S-carboxy ibuprofen glucuronide [extracellular space] <=> S-carboxy ibuprofen glucuronide [periplasm] | several | - | - | -
CARIBUPGLU_St2pp: Glucuronate transport in via proton symport (in),S-carboxy ibuprofen glucuronide, periplasmatic | S-carboxy ibuprofen glucuronide [periplasm] + H+ [periplasm] => S-carboxy ibuprofen glucuronide [cytosol] + H+ [cytosol] | several | - | - | -
CARIBUP_Stepp: beta-glucuronidase reaction product export,S-carboxy ibuprofen, periplasmatic | S-carboxy ibuprofen [cytosol] => S-carboxy ibuprofen [periplasm] | several | - | - | -
CARIBUP_Stex: S-carboxy ibuprofen diffusion extracellular to periplasm | S-carboxy ibuprofen [extracellular space] <=> S-carboxy ibuprofen [periplasm] | several | - | - | -
CBL1tex: Cob(I)alamin diffusion extracellular to periplasm | Cob(I)alamin [extracellular space] <=> Cob(I)alamin [periplasm] | several | - | - | -
CBL1abcpp: Cob(1)alamin transport via ABC system, periplasmatic | ATP [cytosol] + Cob(I)alamin [periplasm] + H2O [cytosol] => ADP [cytosol] + Cob(I)alamin [cytosol] + H+ [cytosol] + phosphate [cytosol] | several | 3.6.3.33 | - | -
CBl1tepp: Cobalamin secretion, periplasmatic | Cob(I)alamin [cytosol] => Cob(I)alamin [periplasm] | several | - | - | -
CBL2tex: Cob(II)alamin diffusion extracellular to periplasm | Cob(II)alamin [extracellular space] <=> Cob(II)alamin [periplasm] | several | - | - | -
CBL2abcpp: Cob(II)alamin transport via ABC system, periplasmatic | ATP [cytosol] + Cob(II)alamin [periplasm] + H2O [cytosol] => ADP [cytosol] + Cob(II)alamin [cytosol] + H+ [cytosol] + phosphate [cytosol] | several | - | - | -
CBZ_GLCtex: Carbamazepine Glucuronide diffusion extracellular to periplasm | Carbamazepine Glucuronide [extracellular space] <=> Carbamazepine Glucuronide [periplasm] | several | - | - | -
CBZ_GLCt2pp: Glucuronate transport in via proton symport Carbamazepine Glucuronide, periplasmatic | Carbamazepine Glucuronide [periplasm] + H+ [periplasm] => Carbamazepine Glucuronide [cytosol] + H+ [cytosol] | several | - | - | -
CBZtepp: beta-glucuronidase reaction product export Carbamazepine, periplasmatic | Carbamazepine [cytosol] => Carbamazepine [periplasm] | several | - | - | -
CBZtex: Carbamazepine diffusion extracellular to periplasm | Carbamazepine [extracellular space] <=> Carbamazepine [periplasm] | several | - | - | -
CD2abc1pp: cadmium transport out via ABC system, periplasmatic | ATP [cytosol] + Cadmium [cytosol] + H2O [cytosol] => ADP [cytosol] + Cadmium [periplasm] + H+ [cytosol] + phosphate [cytosol] | several | - | - | -
CD2tex: Cadmium diffusion extracellular to periplasm | Cadmium [extracellular space] <=> Cadmium [periplasm] | several | - | - | -
CD6168_GLCtex: CD6168 Glucuronide diffusion extracellular to periplasm | CD6168 Glucuronide [extracellular space] <=> CD6168 Glucuronide [periplasm] | several | - | - | -
CD6168_GLCt2pp: Glucuronate transport in via proton symport CD6168 Glucuronide, periplasmatic | CD6168 Glucuronide [periplasm] + H+ [periplasm] => CD6168 Glucuronide [cytosol] + H+ [cytosol] | several | - | - | -
CD6168tepp: beta-glucuronidase reaction product export CD6168, periplasmatic | CD6168 [cytosol] => CD6168 [periplasm] | several | - | - | -
CD6168tex: CD6168 diffusion extracellular to periplasm | CD6168 [extracellular space] <=> CD6168 [periplasm] | several | - | - | -
CGLYtex: L-cysteinylglycine diffusion extracellular to periplasm | L-cysteinylglycine [extracellular space] <=> L-cysteinylglycine [periplasm] | several | - | - | -
CGLYabcpp: L-cysteinylglycine transport via ABC system, periplasmatic | ATP [cytosol] + L-cysteinylglycine [periplasm] + H2O [cytosol] => ADP [cytosol] + L-cysteinylglycine [cytosol] + H+ [cytosol] + phosphate [cytosol] | several | - | - | -
CHLPHNCL_GLCtex: Chloramphenicol 3-Glucuronide diffusion extracellular to periplasm | Chloramphenicol 3-Glucuronide [extracellular space] <=> Chloramphenicol 3-Glucuronide [periplasm] | several | - | - | -
CHLPHNCL_GLCt2pp: Glucuronate transport in via proton symport Chloramphenicol 3-Glucuronide, periplasmatic | Chloramphenicol 3-Glucuronide [periplasm] + H+ [periplasm] => Chloramphenicol 3-Glucuronide [cytosol] + H+ [cytosol] | several | - | - | -
CHLPHNCLtepp: beta-glucuronidase reaction product export Chloramphenicol, periplasmatic | Chloramphenicol [cytosol] => Chloramphenicol [periplasm] | several | - | - | -
CHLPHNCLtex: Chloramphenicol diffusion extracellular to periplasm | Chloramphenicol [extracellular space] <=> Chloramphenicol [periplasm] | several | - | - | -
CITtex: Citrate diffusion extracellular to periplasm | Citrate [extracellular space] <=> Citrate [periplasm] | several | - | - | -
CITt2pp: citrate transport in via proton symport, periplasmatic | Citrate [periplasm] + H+ [periplasm] => Citrate [cytosol] + H+ [cytosol] | several | - | - | -
CITt7pp: Citrate transport via succinate antiport, periplasmatic | Citrate [periplasm] + Succinate [cytosol] <=> Citrate [cytosol] + Succinate [periplasm] | several | - | - | -
SUCCt2_2pp: succinate transport via proton symport (2 H), periplasmatic | 2 H+ [periplasm] + Succinate [periplasm] => 2 H+ [cytosol] + Succinate [cytosol] | several | - | - | -
SUCCtpp: Succinate transport via diffusion, periplasmatic | Succinate [cytosol] <=> Succinate [periplasm] | several | - | - | -
SUCCt2_3pp: Succintate transport via proton symport (3 H), periplasmatic | 3 H+ [periplasm] + Succinate [periplasm] => 3 H+ [cytosol] + Succinate [cytosol] | several | - | - | -
SUCCtex: Succinate diffusion extracellular to periplasm | Succinate [extracellular space] <=> Succinate [periplasm] | several | - | - | -
CLCXB_C_GLCtex: Carboxycelecoxib Glucuronide diffusion extracellular to periplasm | Carboxycelecoxib Glucuronide [extracellular space] <=> Carboxycelecoxib Glucuronide [periplasm] | several | - | - | -
CLCXB_C_GLCt2pp: Glucuronate transport in via proton symport Carboxycelecoxib Glucuronide, periplasmatic | Carboxycelecoxib Glucuronide [periplasm] + H+ [periplasm] => Carboxycelecoxib Glucuronide [cytosol] + H+ [cytosol] | several | - | - | -
CLCXB_Ctepp: beta-glucuronidase reaction product export Carboxycelecoxib, periplasmatic | Carboxycelecoxib [cytosol] => Carboxycelecoxib [periplasm] | several | - | - | -
CLCXB_Ctex: Carboxycelecoxib diffusion extracellular to periplasm | Carboxycelecoxib [extracellular space] <=> Carboxycelecoxib [periplasm] | several | - | - | -
CLCXB_GLCtex: Celecoxib Glucuronide diffusion extracellular to periplasm | Celecoxib Glucuronide [extracellular space] <=> Celecoxib Glucuronide [periplasm] | several | - | - | -
CLCXB_GLCt2pp: Glucuronate transport in via proton symport Celecoxib Glucuronide, periplasmatic | Celecoxib Glucuronide [periplasm] + H+ [periplasm] => Celecoxib Glucuronide [cytosol] + H+ [cytosol] | several | - | - | -
CLCXBtepp: beta-glucuronidase reaction product export Celecoxib, periplasmatic | Celecoxib [cytosol] => Celecoxib [periplasm] | several | - | - | -
CLCXBtex: Celecoxib diffusion extracellular to periplasm | Celecoxib [extracellular space] <=> Celecoxib [periplasm] | several | - | - | -
CLOBI_Ctepp: beta-glucuronidase reaction product export Clopidogrel Carboxylic Acid, periplasmatic | Clopidogrel Carboxylic Acid [cytosol] => Clopidogrel Carboxylic Acid [periplasm] | several | - | - | -
CLOBI_Ctex: Clopidogrel Carboxylic Acid diffusion extracellular to periplasm | Clopidogrel Carboxylic Acid [extracellular space] <=> Clopidogrel Carboxylic Acid [periplasm] | several | - | - | -
CLOBI_GLCtex: Clopidogrel Acyl-Beta-D-Glucuronide diffusion extracellular to periplasm | Clopidogrel Acyl-Beta-D-Glucuronide [extracellular space] <=> Clopidogrel Acyl-Beta-D-Glucuronide [periplasm] | several | - | - | -
CLOBI_GLCt2pp: Glucuronate transport in via proton symport Clopidogrel Acyl-Beta-D-Glucuronide, periplasmatic | Clopidogrel Acyl-Beta-D-Glucuronide [periplasm] + H+ [periplasm] => Clopidogrel Acyl-Beta-D-Glucuronide [cytosol] + H+ [cytosol] | several | - | - | -
CLtex: Chloride diffusion extracellular to periplasm | Chloride [extracellular space] <=> Chloride [periplasm] | several | - | - | -
r2137pp: Major Facilitator(MFS) TCDB:2.A.1.14.6, periplasmatic | Chloride [periplasm] <=> Chloride [cytosol] | several | - | - | -
CO2tex: carbon dioxide diffusion extracellular to periplasm | CO2 [extracellular space] <=> CO2 [periplasm] | several | - | - | -
CO2tpp: CO2 Transporter via Diffusion, periplasmatic | CO2 [periplasm] <=> CO2 [cytosol] | several | - | - | -
COBALT2tex: Co2+ diffusion extracellular to periplasm | Co2+ [extracellular space] <=> Co2+ [periplasm] | several | - | - | -
COBALTt5pp: cobalt transport in/out via permease (no H+), periplasmatic | Co2+ [cytosol] <=> Co2+ [periplasm] | several | - | - | -
CRNtex: L-Carnitine diffusion extracellular to periplasm | L-Carnitine [extracellular space] <=> L-Carnitine [periplasm] | several | - | - | -
CRNt7pp: Carnitine/butyrobetaine antiporter, periplasmatic | L-Carnitine [periplasm] + gamma-butyrobetaine [cytosol] <=> L-Carnitine [cytosol] + gamma-butyrobetaine [periplasm] | several | - | - | -
GBBTNtex: gamma-butyrobetaine diffusion extracellular to periplasm | gamma-butyrobetaine [extracellular space] <=> gamma-butyrobetaine [periplasm] | several | - | - | -
CRVSM1tepp: beta-glucuronidase reaction product export cerivastatin-M1, periplasmatic | cerivastatin-M1 [cytosol] => cerivastatin-M1 [periplasm] | several | - | - | -
CRVSM1tex: cerivastatin-M1 diffusion extracellular to periplasm | cerivastatin-M1 [extracellular space] <=> cerivastatin-M1 [periplasm] | several | - | - | -
CRVSM23tepp: beta-glucuronidase reaction product export cerivastatin-M23, periplasmatic | cerivastatin-M23 [cytosol] => cerivastatin-M23 [periplasm] | several | - | - | -